One subsystem of AGORA2 Enterococcus faecium H17575, a genome-scale metabolic model of Enterococcus faecium H17575, version 2.01: 57 reactions and 25 genes.

reaction | equation | compartment | EC | gene rule | PMID
CDP-glycerol polyglycerophosphate glycerophosphotransferase | N-Acetyl-beta-D-mannosaminyl-1,4-N-acetyl-D- glucosaminyldiphosphoundecaprenol + 45 CDPglycerol <=> 45 CMP + 45 proton + Prenol-45n teichoic acid | cytosol | - | - | -
D-alanine-polyphosphoribitol ligase | 45 D-alanine + 45 ATP + Prenol-45n teichoic acid => 45 AMP + 45 Water + 45 Diphosphate + Prenol-45n teichoic acid-alanine substituted | cytosol | - | SIA_RS11210 and SIA_RS11205 and SIA_RS11215 and (SIA_RS11200 or SIA_RS11195) | -
Teichoic acid D-alanine substituted export | Peptidoglycan polymer (n-1 subunits) + Prenol-45n teichoic acid-alanine substituted <=> glycerol teichoic acid (n=45), linked, D-ala substituted + Undecaprenyl phosphate | cytosol | - | SIA_RS11625 and SIA_RS11620 | -
UDP-N-acetylglucosamine:undecaprenylphosphate N-acetylglucosamine -1-phosphate transferase | UDP-N-acetyl-alpha-D-glucosamine(2-) + Undecaprenyl phosphate => UMP + Undecaprenyl diphospho N-acetyl-glucosamine | cytosol | 2.7.8.33 | SIA_RS11570 | -
Minor teichoic acid synthesis (n=30) | Water + 30 UDP-N-acetyl-D-galactosamine(2-) + 30 UDPglucose <=> minor teichoic acid (acetylgalactosamine glucose phosphate, n=30) + 30 UDP + 30 UMP | cytosol | - | - | -
phospho-N-acetylmuramoyl-pentapeptide-transferase (gamma-glutamate) | UDP-N-acetylmuramoyl-L-alanyl-gamma-D-glutamyl-L-lysyl-D-alanyl-D-alanine + Undecaprenyl phosphate => Undecaprenyl-diphospho-N-acetylmuramoyl-L-alanyl-gamma-D-glutamyl-L-lysyl-D-alanyl-D-alanine + UMP | cytosol | 2.7.8.13 | SIA_RS11410 | -
UDP-N-acetylglucosamine-N-acetylmuramyl-(pentapeptide)pyrophosphoryl-undecaprenol N-acetylglucosamine transferase | Undecaprenyl-diphospho-N-acetylmuramoyl-L-alanyl-gamma-D-glutamyl-L-lysyl-D-alanyl-D-alanine + UDP-N-acetyl-alpha-D-glucosamine(2-) => proton + Undecaprenyl-diphospho-N-acetylmuramoyl-(N-acetylglucosamine)-L-alanyl-gamma-D-glutamyl-L-lysyl-D-alanyl-D-alanine + UDP | cytosol | 2.4.1.227 | SIA_RS11420 | -
glutamine synthetase (uaaGgla) | ATP + Ammonium + Undecaprenyl-diphospho-N-acetylmuramoyl-(N-acetylglucosamine)-L-alanyl-gamma-D-glutamyl-L-lysyl-D-alanyl-D-alanine => ADP + proton + hydrogenphosphate + Undecaprenyl-diphospho-N-acetylmuramoyl-(N-acetylglucosamine)-L-alanyl-D-isoglutaminyl-L-lysyl-D-alanyl-D-alanine | cytosol | 6.3.1.2 | SIA_RS11020 | -
phospho-N-acetylmuramoyl-pentapeptide-transferase (meso-2,6-diaminopimelate) | Undecaprenyl phosphate + UDP-N-acetylmuramoyl-L-alanyl-D-glutamyl-meso-2,6-diaminopimeloyl-D-alanyl-D-alanine => Undecaprenyl-diphospho-N-acetylmuramoyl-L-alanyl-D-glutamyl-meso-2,6-diaminopimeloyl-D-alanyl-D-alanine + UMP | cytosol | 2.7.8.13 | SIA_RS11410 | -
UDP-N-acetylglucosamine-N-acetylmuramyl-(pentapeptide)pyrophosphoryl-undecaprenol N-acetylglucosamine transferase | UDP-N-acetyl-alpha-D-glucosamine(2-) + Undecaprenyl-diphospho-N-acetylmuramoyl-L-alanyl-D-glutamyl-meso-2,6-diaminopimeloyl-D-alanyl-D-alanine => proton + Undecaprenyl-diphospho-N-acetylmuramoyl-(N-acetylglucosamine)-L-ala-D-glu-meso-2,6-diaminopimeloyl-D-ala-D-ala + UDP | cytosol | 2.4.1.227 | SIA_RS11420 | -
glutamine synthetase (uaagmda) | ATP + Ammonium + Undecaprenyl-diphospho-N-acetylmuramoyl-(N-acetylglucosamine)-L-ala-D-glu-meso-2,6-diaminopimeloyl-D-ala-D-ala => ADP + proton + hydrogenphosphate + Undecaprenyl-diphospho-N-acetylmuramoyl-(N-acetylglucosamine)-L-alanyl-D-glutaminyl-meso-2,6-diaminopimeloyl-D-alanyl-D-alanine | cytosol | 6.3.1.2 | SIA_RS11020 | -
Peptidoglycan subunit synthesis | Peptidoglycan polymer (n-1 subunits) + proton + Undecaprenyl-diphospho-N-acetylmuramoyl-(N-acetylglucosamine)-L-ala-D-glu-meso-2,6-diaminopimeloyl-D-ala-D-ala => Peptidoglycan polymer (n subunits) + Carbon dioxide + Undecaprenyl diphosphate | cytosol | - | SIA_RS15475 or SIA_RS12845 or SIA_RS09420 | -
undecaprenyl-diphosphatase | Water + Undecaprenyl diphosphate => proton + hydrogenphosphate + Undecaprenyl phosphate | cytosol | 3.6.1.27 | SIA_RS09765 | -
Teichoic acid glucose substituted export | Peptidoglycan polymer (n-1 subunits) + Prenol-45n teichoic acid-glucose substituted <=> glycerol teichoic acid (n=45), linked, glucose substituted + Undecaprenyl phosphate | cytosol | - | SIA_RS11625 and SIA_RS11620 | -
Teichoic acid unsubstituted export | Peptidoglycan polymer (n-1 subunits) + Prenol-45n teichoic acid <=> glycerol teichoic acid (n=45), linked, unsubstituted + Undecaprenyl phosphate | cytosol | - | SIA_RS11625 and SIA_RS11620 | -
Polyglycerol-phosphate alpha-glucosyltransferase | Prenol-45n teichoic acid + 45 UDPglucose <=> 45 proton + Prenol-45n teichoic acid-glucose substituted + 45 UDP | cytosol | - | - | -
glucosamine-1-phosphate N-acetyltransferase | Acetyl-CoA + D-Glucosamine 1-phosphate => N-Acetyl-D-glucosamine 1-phosphate + Coenzyme A + proton | cytosol | 2.3.1.157 | 1157446.3.892_5_4.peg | -
glutamine synthetase (uaaAgld) | ATP + Ammonium + Undecaprenyl-diphospho-N-acetylmuramoyl-(N-acetylglucosamine)-L-alanyl-D-glutamyl-L-lysyl-D-alanyl-D-alanine => ADP + proton + hydrogenphosphate + Undecaprenyl-diphospho-N-acetylmuramoyl-(N-acetylglucosamine)-L-alanyl-D-glutaminyl-L-lysyl-D-alanyl-D-alanine | cytosol | 6.3.1.2 | SIA_RS11020 | -
Hexadecanoyl(palmitoyl)-glycerol-3-phosphate O-acyltransferase | Glycerol 3-phosphate + fa6coa,Iso-C16:0 CoA Isohexadecanoyl-CoA <=> 1-hexadecanoyl-sn-glycerol 3-phosphate + Coenzyme A | cytosol | - | SIA_RS03745 and SIA_RS10285 | -
isoheptadecanoyl-UDP-glucosyltransferase (monoglucosyl) | 1,2-Diisoheptadecanoyl-sn-glycerol + UDPglucose <=> proton + Monoglucosyl-1,2 diisoheptadecanoylglycerol + UDP | cytosol | - | - | -
isoheptadecanoyl-UDP-glucosyltransferase (diglucosyl) | Monoglucosyl-1,2 diisoheptadecanoylglycerol + UDPglucose <=> Diglucosyl-1,2 diisoheptadecanoylglycerol + proton + UDP | cytosol | - | - | -
isoheptadecanoyl-lipoteichoic acid synthesis (n=24), linked, unsubstituted | 24 CDPglycerol + Diglucosyl-1,2 diisoheptadecanoylglycerol <=> 24 CMP + 24 proton + Isoheptadecanoyllipoteichoic acid (n=24), linked, unsubstituted | cytosol | 2.7.8.12 | - | -
Isoheptadecanoyl-lipoteichoic acid synthesis n=24 linked glucose substituted | Isoheptadecanoyllipoteichoic acid (n=24), linked, unsubstituted + 24 UDPglucose <=> 24 proton + Isoheptadecanoyllipoteichoic acid (n=24), linked, glucose substituted + 24 UDP | cytosol | - | - | -
Isoheptadecanoyl-lipoteichoic acid synthesis n=24 unlinked D-alanine substituted | 24 D-alanine + 24 ATP + Isoheptadecanoyllipoteichoic acid (n=24), linked, unsubstituted => 24 AMP + 24 Water + Isoheptadecanoyllipoteichoic acid (n=24), linked, D-alanine substituted + 24 Diphosphate | cytosol | - | SIA_RS11215 | -
isoheptadecanoyl-lipoteichoic acid synthesis (n=24), linked, N-acetylglucosamine substituted | Isoheptadecanoyllipoteichoic acid (n=24), linked, unsubstituted + 24 UDP-N-acetyl-alpha-D-glucosamine(2-) <=> 24 proton + Isoheptadecanoyllipoteichoic acid (n=24), linked, N-acetyl-D-glucosamine + 24 UDP | cytosol | 2.7.8.- | SIA_RS11570 | -
phosphoglucosamine mutase | D-Glucosamine 1-phosphate <=> D-Glucosamine 6-phosphate | cytosol | 5.4.2.10 | 1157446.3.1063_3.peg or 1157446.3.2370_3.peg | -
Stearoyl-glycerol-3-phosphate O-acyltransferase | Glycerol 3-phosphate + Stearoyl-CoA (n-C18:0CoA) => 1-octadecanoyl-sn-glycerol 3-phosphate + Coenzyme A | cytosol | - | SIA_RS10285 and SIA_RS03745 | -
Stearoyl-UDP-glucosyltransferase monoglucosyl | 1,2-Diacyl-sn-glycerol (dioctadecanoyl, n-C18:0) + UDPglucose => proton + Monoglucosyl-1,2 distearoylglycerol + UDP | cytosol | - | - | -
Stearoyl-UDP-glucosyltransferase diglucosyl | Monoglucosyl-1,2 distearoylglycerol + UDPglucose => Diglucosyl-1,2 distearoylglycerol + proton + UDP | cytosol | - | - | -
stearoyl-lipoteichoic acid synthesis (n=24), linked, unsubstituted | 24 CDPglycerol + Diglucosyl-1,2 distearoylglycerol <=> 24 CMP + 24 proton + Stearoyllipoteichoic acid (n=24), linked, unsubstituted | cytosol | 2.7.8.12 | - | -
Stearoyl-lipoteichoic acsd synthesis n=24 linked glucose substituted | Stearoyllipoteichoic acid (n=24), linked, unsubstituted + 24 UDPglucose <=> 24 proton + Stearoyllipoteichoic acid (n=24), linked, glucose substituted + 24 UDP | cytosol | - | - | -
Stearoyl-lipoteichoic acid synthesis n=24 unlinked D-alanine substituted | 24 D-alanine + 24 ATP + Stearoyllipoteichoic acid (n=24), linked, unsubstituted => 24 AMP + 24 Water + 24 Diphosphate + Stearoyllipoteichoic acid (n=24), linked, D-alanine substituted | cytosol | - | SIA_RS11215 | -
stearoyl-lipoteichoic acid synthesis (n=24), linked, N-acetylglucosamine substituted | Stearoyllipoteichoic acid (n=24), linked, unsubstituted + 24 UDP-N-acetyl-alpha-D-glucosamine(2-) <=> 24 proton + Stearoyllipoteichoic acid (n=24), linked, N-acetyl-D-glucosamine + 24 UDP | cytosol | 2.7.8.- | SIA_RS11570 | -
Tetradecanoyl-CoA(myristoyl)-glycerol-3-phosphate O-acyltransferase | Glycerol 3-phosphate + Tetradecanoyl-CoA (n-C14:0CoA) <=> 1-tetradecanoyl-sn-glycerol 3-phosphate + Coenzyme A | cytosol | - | SIA_RS03745 and SIA_RS10285 | -
DTDP-4-Dehydrorhamnose 3, 5-Epimerase | dTDP-4-dehydro-6-deoxy-alpha-D-glucose(2-) => dTDP-4-dehydro-6-deoxy-L-mannose(2-) | cytosol | 5.1.3.13 | SIA_RS11595 | -
anteisoheptadecanoyl-lipoteichoic acid synthesis (n=24), linked, unsubstituted | 24 CDPglycerol + Diglucosyl-1,2 dianteisoheptadecanoylglycerol <=> Anteisoheptadecanoyllipoteichoic acid (n=24), linked, unsubstituted + 24 CMP + 24 proton | cytosol | 2.7.8.12 | - | -
Anteisoheptadecanoyl-lipoteichoic acid synthesis n=24 linked glucose substituted | Anteisoheptadecanoyllipoteichoic acid (n=24), linked, unsubstituted + 24 UDPglucose <=> Anteisoheptadecanoyllipoteichoic acid (n=24), linked, glucose substituted + 24 proton + 24 UDP | cytosol | - | - | -
Anteisoheptadecanoyl-lipoteichoic acid synthesis n=24 unlinked D-alanine substituted | Anteisoheptadecanoyllipoteichoic acid (n=24), linked, unsubstituted + 24 D-alanine + 24 ATP => Anteisoheptadecanoyllipoteichoic acid (n=24), linked, D-alanine substituted + 24 AMP + 24 Water + 24 Diphosphate | cytosol | - | SIA_RS11215 | -
anteisoheptadecanoyl-lipoteichoic acid synthesis (n=24), linked, N-acetylglucosamine substituted | Anteisoheptadecanoyllipoteichoic acid (n=24), linked, unsubstituted + 24 UDP-N-acetyl-alpha-D-glucosamine(2-) <=> Anteisoheptadecanoyllipoteichoic acid (n=24), linked, N-acetyl-D-glucosamine + 24 proton + 24 UDP | cytosol | 2.7.8.- | SIA_RS11570 | -
Myristoyl-lipoteichoic acid synthesis n=24 unlinked D-alanine substituted | 24 D-alanine + 24 ATP + Myristoyllipoteichoic acid (n=24), linked, unsubstituted => 24 AMP + 24 Water + Myristoyllipoteichoic acid (n=24), linked, D-alanine substituted + 24 Diphosphate | cytosol | - | SIA_RS11215 | -
Palmitoyl-lipoteichoic acid synthesis n=24 unlinked D-alanine substituted | 24 D-alanine + 24 ATP + Palmitoyllipoteichoic acid (n=24), linked, unsubstituted => 24 AMP + 24 Water + Palmitoyllipoteichoic acid (n=24), linked, D-alanine substituted + 24 Diphosphate | cytosol | - | SIA_RS11215 | -
Anteisopentadecanoyl-lipoteichoic acid synthesis n=24 unlinked D-alanine substituted | Anteisopentadecanoyllipoteichoic acid (n=24), linked, unsubstituted + 24 D-alanine + 24 ATP => Anteisopentadecanoyllipoteichoic acid (n=24), linked, D-alanine substituted + 24 AMP + 24 Water + 24 Diphosphate | cytosol | - | SIA_RS11215 | -
Isotetradecanoyl-lipoteichoic acid synthesis n=24 unlinked D-alanine substituted | 24 D-alanine + 24 ATP + Isotetradecanoyllipoteichoic acid (n=24), linked, unsubstituted => 24 AMP + 24 Water + Isotetradecanoyllipoteichoic acid (n=24), linked, D-alanine substituted + 24 Diphosphate | cytosol | - | SIA_RS11215 | -
Isopentadecanoyl-lipoteichoic acid synthesis n=24 unlinked D-alanine substituted | 24 D-alanine + 24 ATP + Isopentadecanoyllipoteichoic acid (n=24), linked, unsubstituted => 24 AMP + 24 Water + Isopentadecanoyllipoteichoic acid (n=24), linked, D-alanine substituted + 24 Diphosphate | cytosol | - | SIA_RS11215 | -
Isohexadecanoyl-lipoteichoic acid synthesis n=24 unlinked D-alanine substituted | 24 D-alanine + 24 ATP + Isohexadecanoyllipoteichoic acid (n=24), linked, unsubstituted => 24 AMP + 24 Water + Isohexadecanoyllipoteichoic acid (n=24), linked, D-alanine substituted + 24 Diphosphate | cytosol | - | SIA_RS11215 | -
myristoyl-lipoteichoic acid synthesis (n=24), linked, N-acetylglucosamine substituted | Myristoyllipoteichoic acid (n=24), linked, unsubstituted + 24 UDP-N-acetyl-alpha-D-glucosamine(2-) <=> 24 proton + Myristoyllipoteichoic acid (n=24), linked, N-acetyl-D-glucosamine + 24 UDP | cytosol | 2.7.8.- | SIA_RS11570 | -
palmitoyl-lipoteichoic acid synthesis (n=24), linked, N-acetylglucosamine substituted | Palmitoyllipoteichoic acid (n=24), linked, unsubstituted + 24 UDP-N-acetyl-alpha-D-glucosamine(2-) <=> 24 proton + Palmitoyllipoteichoic acid (n=24), linked, N-acetyl-D-glucosamine + 24 UDP | cytosol | 2.7.8.- | SIA_RS11570 | -
anteisopentadecanoyl-lipoteichoic acid synthesis (n=24), linked, N-acetylglucosamine substituted | Anteisopentadecanoyllipoteichoic acid (n=24), linked, unsubstituted + 24 UDP-N-acetyl-alpha-D-glucosamine(2-) <=> Anteisopentadecanoyllipoteichoic acid (n=24), linked, N-acetyl-D-glucosamine + 24 proton + 24 UDP | cytosol | 2.7.8.- | SIA_RS11570 | -
isotetradecanoyl-lipoteichoic acid synthesis (n=24), linked, N-acetylglucosamine substituted | Isotetradecanoyllipoteichoic acid (n=24), linked, unsubstituted + 24 UDP-N-acetyl-alpha-D-glucosamine(2-) <=> 24 proton + Isotetradecanoyllipoteichoic acid (n=24), linked, N-acetyl-D-glucosamine + 24 UDP | cytosol | 2.7.8.- | SIA_RS11570 | -
isopentadecanoyl-lipoteichoic acid synthesis (n=24), linked, N-acetylglucosamine substituted | Isopentadecanoyllipoteichoic acid (n=24), linked, unsubstituted + 24 UDP-N-acetyl-alpha-D-glucosamine(2-) <=> 24 proton + Isopentadecanoyllipoteichoic acid (n=24), linked, N-acetyl-D-glucosamine + 24 UDP | cytosol | 2.7.8.- | SIA_RS11570 | -
isohexadecanoyl-lipoteichoic acid synthesis (n=24), linked, N-acetylglucosamine substituted | Isohexadecanoyllipoteichoic acid (n=24), linked, unsubstituted + 24 UDP-N-acetyl-alpha-D-glucosamine(2-) <=> 24 proton + Isohexadecanoyllipoteichoic acid (n=24), linked, N-acetyl-D-glucosamine + 24 UDP | cytosol | 2.7.8.- | SIA_RS11570 | -
UDP-N-acetylenolpyruvoylglucosamine reductase | proton + Nicotinamide adenine dinucleotide phosphate - reduced + UDP-N-acetyl-3-O-(1-carboxyvinyl)-D-glucosamine => Nicotinamide adenine dinucleotide phosphate + UDP-N-acetylmuramate | cytosol | 1.1.1.158 | SIA_RS13580 | -
UDP-N-acetylmuramoyl-L-alanine synthetase | L-alanine + ATP + UDP-N-acetylmuramate => ADP + proton + hydrogenphosphate + UDP-N-acetylmuramoyl-L-alanine | cytosol | 6.3.2.8 | SIA_RS08290 | -
UDP-N-acetylmuramoyl-L-alanyl-D-glutamate synthetase | ATP + D-Glutamate + UDP-N-acetylmuramoyl-L-alanine => ADP + proton + hydrogenphosphate + UDP-N-acetylmuramoyl-L-alanyl-D-glutamate | cytosol | 6.3.2.9 | SIA_RS11415 | -
UDP-N-acetylmuramoyl-L-alanyl-D-glutamyl-meso-2,6-diaminopimelate synthetase | meso-2,6-Diaminoheptanedioate + ATP + UDP-N-acetylmuramoyl-L-alanyl-D-glutamate => ADP + proton + hydrogenphosphate + UDP-N-acetylmuramoyl-L-alanyl-D-gamma-glutamyl-meso-2,6-diaminopimelate | cytosol | 6.3.2.13 | - | -
UDP-N-acetylmuramoyl-L-alanyl-D-glutamyl-meso-2,6-diaminopimeloyl-D-alanyl-D-alanine synthetase | D-Alanyl-D-alanine + ATP + UDP-N-acetylmuramoyl-L-alanyl-D-gamma-glutamyl-meso-2,6-diaminopimelate => ADP + proton + hydrogenphosphate + UDP-N-acetylmuramoyl-L-alanyl-D-glutamyl-meso-2,6-diaminopimeloyl-D-alanyl-D-alanine | cytosol | 6.3.2.15 | - | -
Undecaprenyl diphosphate synthase | Farnesyl diphosphate + 8 Isopentenyl diphosphate => 8 Diphosphate + Undecaprenyl diphosphate | cytosol | 2.5.1.31 | SIA_RS07760 | -

Subsystem: Cell wall biosynthesis